De Novo Triacylglycerol Biosynthesis TG(i-15:0/18:1(9Z)/18:3(6Z,9Z,12Z)) (SMP0085661, PW086680)

Organism: Caenorhabditis elegans
Category: Metabolite Pathway / Metabolic

Summary:
A triglyceride (TG, triacylglycerol, TAG, or triacylglyceride) is an ester derived from glycerol and three fatty acids. Triglycerides are the main constituents of body fat in humans and other animals, as well as vegetable fat (Wikipedia). De novo biosynthesis of triglycerides is also known as the phosphatidic acid pathway. All membrane-localized enzymes are coloured dark green in the image. First, dihydroxyacetone phosphate (or glycerone phosphate) from glycolysis is used by the cytoplasmic enzyme glycerol-3-phosphate dehydrogenase [NAD(+)] to synthesize sn-glycerol 3-phosphate. Second, the mitochondrial outer membrane enzyme glycerol-3-phosphate acyltransferase esterifies an acyl-group to the sn-1 position of sn-glycerol 3-phosphate to form 1-acyl-sn-glycerol 3-phosphate (lysophosphatidic acid or LPA). The next three steps are localized to the endoplasmic reticulum membrane. The enzyme 1-acyl-sn-glycerol-3-phosphate acyltransferase converts LPA into phosphatidic acid (1,2-diacyl-sn-glycerol 3-phosphate) by esterifying an acyl-group to the sn-2 position of the glycerol backbone. Next, phosphatidate phosphatase catalyzes the conversion of phosphatidic acid into diacylglycerol. Last, the enzyme diacylglycerol O-acyltransferase synthesizes triacylglycerol from diacylglycerol and a fatty acyl-CoA.

Reactions:
1. NADH + Dihydroxyacetone phosphate + Hydrogen Ion => NAD + Glycerol 3-phosphate; enzyme: Glycerol-3-phosphate dehydrogenase [NAD(+)], cytoplasmic (gpdh-2)
2. Isopentadecanoyl-CoA + Glycerol 3-phosphate => Coenzyme A + LPA(i-15:0/0:0); enzyme: Probable glycerol-3-phosphate acyltransferase, mitochondrial (acl-6)
3. Transport: LPA(i-15:0/0:0) [Mitochondrial Outer Membrane] => LPA(i-15:0/0:0) [Endoplasmic Reticulum Membrane]
4. LPA(i-15:0/0:0) + Oleoyl-CoA => Coenzyme A + PA(i-15:0/18:1(9Z)); enzyme: Putative 1-acyl-sn-glycerol-3-phosphate acyltransferase acl-1 (acl-1)
5. Water + PA(i-15:0/18:1(9Z)) => DG(i-15:0/18:1(9Z)/0:0) + Phosphate; enzyme: LiPIN (Mammalian lipodystrophy associated) homolog (lpin-1)
6. DG(i-15:0/18:1(9Z)/0:0) + gamma-Linolenoyl-CoA => Coenzyme A + TG(i-15:0/18:1(9Z)/18:3(6Z,9Z,12Z)); enzyme: O-acyltransferase (mboa-2)

Linked pathways:
Glycolysis via Dihydroxyacetone phosphate

Proteins:
Probable glycerol-3-phosphate dehydrogenase 2 (gpdh-2, P34517); O-acyltransferase (mboa-2, Q9NCE1); LiPIN (Mammalian lipodystrophy associated) homolog (lpin-1, Q9XXT5); Putative 1-acyl-sn-glycerol-3-phosphate acyltransferase acl-1 (acl-1, Q93841); Probable glycerol-3-phosphate acyltransferase, mitochondrial (acl-6, Q22949)

Metabolites:
Coenzyme A; DG(i-15:0/18:1(9Z)/0:0); Dihydroxyacetone phosphate; Glycerol 3-phosphate; Hydrogen Ion; Isopentadecanoyl-CoA; LPA(i-15:0/0:0); NAD; NADH; Oleoyl-CoA; PA(i-15:0/18:1(9Z)); Phosphate; TG(i-15:0/18:1(9Z)/18:3(6Z,9Z,12Z)); Water; gamma-Linolenoyl-CoA

References:
PMID 8944226, PMID 28978773, PMID 26121959, PMID 7906398, PMID 9851916, PMID 11171173